Starch and sucrose metabolism in Desulfococcus multivorans
Subsystem of KBase model GCF_001854245.1, a genome-scale metabolic model of Desulfococcus multivorans. It holds 5 reactions and 3 genes.
The model file names no subsystems; reactions are grouped by the subsystem or pathway that their identifiers have in BiGG, VMH, KEGG or MetaCyc, so a group may be only a fragment of its pathway.

1. Amylomaltase (maltotriose) (rxn08126_c0), EC 2.4.1.25, 2.4.1.8, 3.2.1.20
   Maltose + Amylotriose <-> D-Glucose + Maltotetraose  (cytosol)
   Genes: dmul_RS02210

2. Amylomaltase (maltotetraose) (rxn08127_c0), EC 2.4.1.25, 2.4.1.8, 3.2.1.20
   Maltose + Maltotetraose <-> D-Glucose + Maltopentaose  (cytosol)
   Genes: dmul_RS02210

3. Amylomaltase (maltopentaose) (rxn08128_c0), EC 2.4.1.25, 2.4.1.8, 3.2.1.20
   Maltose + Maltopentaose <-> D-Glucose + Maltohexaose  (cytosol)
   Genes: dmul_RS02210

4. sucrose:phosphate alpha-D-glucosyltransferase (rxn00577_c0), EC 2.4.1.7
   Phosphate + Sucrose <-> D-Fructose + Glucose-1-phosphate  (cytosol)
   Genes: dmul_RS00375
   KEGG R06034

5. CTP:alpha-D-glucose-1-phosphate cytidylyltransferase (rxn00702_c0), EC 2.7.7.33
   CTP + Glucose-1-phosphate <-> PPi + CDP-glucose  (cytosol)
   Genes: dmul_RS16140
   KEGG R00956

Genes: dmul_RS02210, dmul_RS16140, dmul_RS00375